MGYG000314508.gff (ParkinsonLab/ChickenGIT_modeling): glucose and glucose-1-phosphate degradation
Organism: an organism or community that the file does not name
5 reactions and 1 gene.
The model file names no subsystems; reactions are grouped by the subsystem or pathway that their identifiers have in BiGG, VMH, KEGG or MetaCyc, so a group may be only a fragment of its pathway.

1. alpha-D-Glucose 1-phosphate 1,6-phosphomutase (rxn00704_c0), EC 5.4.2.2, 2.7.5.1
   Glucose-1-phosphate <-> D-glucose-6-phosphate  (cytosol)
   Genes: MGYG000314508_9_13563_14912

2. D-Ribose 1,5-phosphomutase (rxn00778_c0), EC 5.4.2.2, 2.7.5.1
   Ribose 1-phosphate <-> ribose-5-phosphate  (cytosol)
   Genes: MGYG000314508_9_13563_14912

3. alpha-D-Hexose 1-phosphate 1,6-phosphomutase (rxn02379_c0), EC 5.4.2.2, 2.7.5.1
   alpha-D-Hexose 1-phosphate <-> alpha-D-Hexose 6-phosphate  (cytosol)
   Genes: MGYG000314508_9_13563_14912

4. alpha-D-glucose 1,6-phosphomutase (rxn12204_c0), EC 5.4.2.2, 2.7.5.1
   Glucose-1-phosphate <-> beta-D-Glucose 6-phosphate  (cytosol)
   Genes: MGYG000314508_9_13563_14912

5. D-Ribose 1,5-phosphomutase (rxn15115_c0), EC 5.4.2.2, 2.7.5.1
   Ribose 1-phosphate <-> alpha-D-Ribose 5-phosphate  (cytosol)
   Genes: MGYG000314508_9_13563_14912